EMBL GEMs Prevotella intermedia ATCC 25611 DSM 20706: Murein Biosynthesis
Organism: Prevotella intermedia ATCC 25611 DSM 20706
11 reactions and 6 genes.
The model file names no subsystems; reactions are grouped by the subsystem or pathway that their identifiers have in BiGG, VMH, KEGG or MetaCyc, so a group may be only a fragment of its pathway.

- H2O + Two linked disacharide pentapeptide and tripeptide murein units (uncrosslinked, middle of chain) → D-Alanine + Two linked disacharide tetrapeptide and tripeptide murein units (uncrosslinked, middle of chain) in the periplasm. Murein D,D-carboxypeptidase (murein5p3p) (periplasm) (EC 3.4.16.4), encoded by dacB.
- 2 Undecaprenyl-diphospho-N-acetylmuramoyl-(N-acetylglucosamine)-L-ala-D-glu-meso-2,6-diaminopimeloyl-D-ala-D-ala [cytosol] → 2 H+ [cytosol] + 2 Undecaprenyl diphosphate [cytosol] + Two linked disacharide pentapeptide murein units (uncrosslinked, middle of chain) [periplasm]. Murein polymerizing transglycosylase, encoded by BWX39_RS10495 or BWX39_RS02365 or mtgA.
- Two linked disacharide pentapeptide murein units (uncrosslinked, middle of chain) → D-Alanine + Two disacharide linked murein units, pentapeptide crosslinked tetrapeptide (A2pm->D-ala) (middle of chain) in the periplasm. Murein crosslinking transpeptidase 1A:(A2pm->D-ala) (periplasm), encoded by mrdA or BWX39_RS10495 or BWX39_RS05325 or mtgA.
- H2O + Two disacharide linked murein units, pentapeptide crosslinked tetrapeptide (A2pm->D-ala) (middle of chain) → D-Alanine + Two disacharide linked murein units, tetrapeptide corsslinked tetrapeptide (A2pm->D-ala) (middle of chain) in the periplasm. Murein D,D-carboxypeptidase (murein5px4p) (periplasm) (EC 3.4.16.4), encoded by dacB.
- Two linked disacharide pentapeptide murein units (uncrosslinked, middle of chain) → D-Alanyl-D-alanine + Two disacharide linked murein units, pentapeptide corsslinked tripeptide (A2pm->A2pm) (middle of chain) in the periplasm. Murein crosslinking transpeptidase 1B:(A2pm->A2pm) (periplasm), encoded by mrdA or BWX39_RS10495 or BWX39_RS05325 or mtgA.
- H2O + Two disacharide linked murein units, pentapeptide corsslinked tripeptide (A2pm->A2pm) (middle of chain) → D-Alanyl-D-alanine + Two disacharide linked murein units, tripeptide crosslinked tripeptide (A2pm->A2pm) (middle of chain) in the periplasm. Murein L,D-carboxypeptidase (murein5px3p) (periplasm) (EC 3.4.17.13), no gene assigned.
- H2O + Two linked disacharide pentapeptide murein units (uncrosslinked, middle of chain) → D-Alanine + Two linked disacharide pentapeptide and tetrapeptide murein units (uncrosslinked, middle of chain) in the periplasm. Murein D,D-carboxypeptidase (murein5p5p) (periplasm) (EC 3.4.16.4), encoded by dacB.
- H2O + Two linked disacharide pentapeptide and tetrapeptide murein units (uncrosslinked, middle of chain) → D-Alanine + Two linked disacharide tetrapeptide murein units (uncrosslinked, middle of chain) in the periplasm. Murein D,D-carboxypeptidase (murein5p4p) (periplasm) (EC 3.4.16.4), encoded by dacB.
- Undecaprenyl-diphospho-N-acetylmuramoyl-(N-acetylglucosamine)-L-ala-D-glu-meso-2,6-diaminopimeloyl-D-ala-D-ala [cytosol] + Two linked disacharide pentapeptide murein units (uncrosslinked, middle of chain) [periplasm] → H+ [cytosol] + Undecaprenyl diphosphate [cytosol] + Three linked disacharide pentapeptide murein units (uncrosslinked, middle of chain) [periplasm]. Murein polymerizing transglycosylase 2 (three linked units), encoded by BWX39_RS10495 or mtgA.
- Three linked disacharide pentapeptide murein units (uncrosslinked, middle of chain) → 2 D-Alanine + Three disacharide linked murein units (pentapeptide crosslinked tetrapeptide (A2pm->D-ala) tetrapeptide corsslinked tetrapeptide (A2pm->D-ala)) (middle of chain) in the periplasm. Murein crosslinking transpeptidase 1A:(A2pm->D-ala) (periplasm), encoded by mrdA or BWX39_RS10495 or BWX39_RS05325 or mtgA.
- H2O + Three disacharide linked murein units (pentapeptide crosslinked tetrapeptide (A2pm->D-ala) tetrapeptide corsslinked tetrapeptide (A2pm->D-ala)) (middle of chain) → D-Alanine + Three disacharide linked murein units (tetrapeptide crosslinked tetrapeptide (A2pm->D-ala) & tetrapeptide corsslinked tetrapeptide (A2pm->D-ala)) (middle of chain) in the periplasm. Murein D,D-carboxypeptidase (murein5px4px4p) (periplasm) (EC 3.4.16.4), encoded by dacB.